Glycerolipid metabolism in an organism or community that the file does not name
Subsystem of bin37.fa_assembly.RAST.mdl (vicru93/Community-scale-metabolic-modelling-in-AD), a genome-scale metabolic model of an organism or community that the file does not name. It holds 3 reactions and 5 genes.
The model file names no subsystems; reactions are grouped by the subsystem or pathway that their identifiers have in BiGG, VMH, KEGG or MetaCyc, so a group may be only a fragment of its pathway.

- NAD + Glycerol <-> NADH + H+ + Glycerone in the cytosol. glycerol:NAD+ 2-oxidoreductase (EC 1.1.1.6), encoded by bin37.fa_assembly.RAST.CDS.2157 and bin37.fa_assembly.RAST.CDS.2157_mRNA.
- NAD + Glycerol <-> NADH + H+ + D-Glyceraldehyde in the cytosol. Glycerol:NAD+ oxidoreductase (EC 1.1.1.21, 1.1.1.72, 1.1.1.1, 1.1.1.-), encoded by bin37.fa_assembly.RAST.CDS.2219.
- H2O + NAD + D-Glyceraldehyde -> NADH + 2 H+ + Glycerate in the cytosol. D-Glyceraldehyde:NAD+ oxidoreductase (EC 1.2.1.3), encoded by bin37.fa_assembly.RAST.CDS.1243_mRNA and bin37.fa_assembly.RAST.CDS.1243.